AGORA2 Helicobacter pylori Hp P 8: Cholesterol metabolism
Organism: Helicobacter pylori Hp P 8
4 reactions and 3 genes.
Reactions are grouped by the subsystem they have in other AGORA2 strains.

- Dimethylallyl diphosphate + Isopentenyl diphosphate -> Geranyl diphosphate + Diphosphate in the cytoplasm. Dimethylallyltranstransferase (EC 2.5.1.1), encoded by AYS68_RS05200 and unknown genes.
- Geranyl diphosphate + Isopentenyl diphosphate -> Farnesyl diphosphate + Diphosphate in the cytoplasm. Geranyltranstransferase (EC 2.5.1.10), encoded by unknown genes and AYS68_RS05200 and unknown gene) or AYS68_RS05200.
- Farnesyl diphosphate + Isopentenyl diphosphate -> Diphosphate + trans,trans,cis-Geranylgeranyl diphosphate in the cytoplasm. Farnesyltranstransferase (Trans, Trans, Cis-Geranylgeranyl Diphosphate-Generating) (EC 2.5.1.-), encoded by AYS68_RS06250.
- proton + Nicotinamide adenine dinucleotide - reduced + O2 + squalene -> (S)-2,3-epoxysqualene + Water + Nicotinamide adenine dinucleotide in the cytoplasm. Squalene epoxidase (nad[c]), encoded by WP_000494624.1.

Genes: AYS68_RS05200, AYS68_RS06250, WP_000494624.1